Geobacter_sulfurreducens_PCA_SEED_model (yw595/SEED): dTDP-rhamnose synthesis
Organism: Geobacter sulfurreducens PCA
4 reactions and 5 genes.

1. dTTP:alpha-D-glucose-1-phosphate thymidylyltransferase, EC 2.7.7.33
   Glucose-1-phosphate + TTP <-> PPi + dTDPglucose  (cytosol)
   Genes: peg.2070

2. dTDPglucose 4,6-hydro-lyase, EC 4.2.1.46
   dTDPglucose -> H2O + dTDP-4-oxo-6-deoxy-D-glucose  (cytosol)
   Genes: (peg.1803) or (peg.2351)

3. dTDP-4-dehydro-6-deoxy-D-glucose 3,5-epimerase, EC 5.1.3.13
   dTDP-4-oxo-6-deoxy-D-glucose <-> dTDP-4-oxo-L-rhamnose  (cytosol)
   Genes: peg.2069

4. dTDP-6-deoxy-L-mannose:NADP+ 4-oxidoreductase, EC 1.1.1.133
   NADP + dTDP-rhamnose <-> NADPH + H+ + dTDP-4-oxo-L-rhamnose  (cytosol)
   Genes: peg.2350

Genes: peg.2070, peg.2069, peg.1803, peg.2351, peg.2350